SRR9205696.asm1 (Gibbons-Lab/2021_microbiome_course_data): One carbon pool by folate
Organism: an organism or community that the file does not name
3 reactions and 5 genes.
The model file names no subsystems; reactions are grouped by the subsystem or pathway that their identifiers have in BiGG, VMH, KEGG or MetaCyc, so a group may be only a fragment of its pathway.

1. Dihydrofolate reductase (NAD+), EC 1.5.1.3
   7,8-Dihydrofolate + H+ + NADH → NAD+ + 5,6,7,8-Tetrahydrofolate  (cytosol)
   Genes: k141_35_133 or k141_35_134

2. Glycine cleavage complex, EC 2.1.2.10
   S Aminomethyldihydrolipoylprotein CH6NS2X + 5,6,7,8-Tetrahydrofolate → Dihydrolipolprotein H2S2X + 5,10-Methylenetetrahydrofolate + Ammonium  (cytosol)
   Genes: k141_14_403 or k141_35_208

3. FGFT_1
   N1-(5-Phospho-D-ribosyl)glycinamide + H2O + 5,10-Methenyltetrahydrofolate → N2-Formyl-N1-(5-phospho-D-ribosyl)glycinamide + 2 H+ + 5,6,7,8-Tetrahydrofolate  (cytosol)
   Genes: k141_35_16